A KEGG organism pathway
Organism: Kosakonia sp. SMBL-WEM22 (Prokaryotes > Bacteria > Enterobacteria > Kosakonia)
The steps and any description are KEGG's general ones. This genome's genes are matched to them by orthology.

[Reactions]
- 3-Hydroxyanthranilate => Cinnavalininate. 2 3-Hydroxyanthranilate + 4 Oxygen <=> Cinnavalininate + 2 Superoxide + 2 Hydrogen peroxide + 2 H+ (R02670, EC 1.11.1.21, 1.11.1.6). Catalysed by catalase: katE (HF650_10195), HF650_11820; catalase-peroxidase: katG (HF650_12775).
- 2-Oxoadipate => Glutaryl-CoA. 2-Oxoadipate + CoA + NAD+ <=> Glutaryl-CoA + CO2 + NADH + H+ (R01933, EC 1.2.1.-). Catalysed by dihydrolipoyl dehydrogenase: lpdA (HF650_04355), lpdA (HF650_05835); 2-oxoglutarate dehydrogenase E2 component (dihydrolipoamide succinyltransferase): odhB (HF650_07335).
- Crotonoyl-CoA => (S)-3-Hydroxybutanoyl-CoA. (S)-3-Hydroxybutanoyl-CoA <=> Crotonoyl-CoA + H2O (R03026, EC 4.2.1.17). Catalysed by 3-hydroxyacyl-CoA dehydrogenase / enoyl-CoA hydratase / 3-hydroxybutyryl-CoA epimerase: fadJ (HF650_16415); 3-hydroxyacyl-CoA dehydrogenase / enoyl-CoA hydratase / 3-hydroxybutyryl-CoA epimerase / enoyl-CoA isomerase: fadB (HF650_23160).
- (S)-3-Hydroxybutanoyl-CoA => Acetoacetyl-CoA. (S)-3-Hydroxybutanoyl-CoA + NAD+ <=> Acetoacetyl-CoA + NADH + H+ (R01975, EC 1.1.1.35). Catalysed by 3-hydroxyacyl-CoA dehydrogenase / enoyl-CoA hydratase / 3-hydroxybutyryl-CoA epimerase: fadJ; 3-hydroxyacyl-CoA dehydrogenase / enoyl-CoA hydratase / 3-hydroxybutyryl-CoA epimerase / enoyl-CoA isomerase: fadB.
- Acetoacetyl-CoA => Acetyl-CoA. 2 Acetyl-CoA <=> CoA + Acetoacetyl-CoA (R00238, EC 2.3.1.9). Catalysed by acetyl-CoA C-acetyltransferase: HF650_19620.

The pathway described above: Tryptophan metabolism - Kosakonia sp. SMBL-WEM22
KEGG pathway kob00380
Class: Metabolism > Amino acid metabolism
